# Biosynthesis of secondary metabolites - Amycolatopsis sp. FBCC-B4732 (part 1 of 3)
KEGG pathway aprt01110
Organism: Amycolatopsis sp. FBCC-B4732 (Prokaryotes > Bacteria > Actinomycetota > Amycolatopsis)
The steps and any description are KEGG's general ones. This genome's genes are matched to them by orthology.
Only part of this genome's gene assignments is listed here.
Class: Pathway map

Valine/isoleucine biosynthesis, pyruvate => valine / 2-oxobutanoate => isoleucine (module M00019, complete in this genome)
1) Pyruvate <=> (S)-2-Acetolactate. (S)-2-Acetolactate + CO2 <=> 2 Pyruvate (R00226, EC 2.2.1.6). Catalysed by acetolactate synthase I/II/III large subunit: MUY14_45020; acetolactate synthase I/III small subunit: ilvN (MUY14_28035).
2) (S)-2-Acetolactate <=> 3-Hydroxy-3-methyl-2-oxobutanoic acid (R05071, EC 1.1.1.86). Catalysed by ketol-acid reductoisomerase: ilvC (MUY14_28030).
3) 3-Hydroxy-3-methyl-2-oxobutanoic acid <=> (R)-2,3-Dihydroxy-3-methylbutanoate. (R)-2,3-Dihydroxy-3-methylbutanoate + NADP+ <=> 3-Hydroxy-3-methyl-2-oxobutanoic acid + NADPH + H+ (R04440, EC 1.1.1.86). Catalysed by ketol-acid reductoisomerase: ilvC.
* Alternative to steps 2-3: (S)-2-Acetolactate => (R)-2,3-Dihydroxy-3-methylbutanoate. (R)-2,3-Dihydroxy-3-methylbutanoate + NADP+ <=> (S)-2-Acetolactate + NADPH + H+ (R04439, EC 1.1.1.86). Catalysed by ketol-acid reductoisomerase: ilvC.
4) (R)-2,3-Dihydroxy-3-methylbutanoate <=> 3-Methyl-2-oxobutanoic acid. (R)-2,3-Dihydroxy-3-methylbutanoate <=> 3-Methyl-2-oxobutanoic acid + H2O (R04441, EC 4.2.1.9). Catalysed by dihydroxy-acid dehydratase: ilvD (MUY14_00305), ilvD (MUY14_28050).
5) 3-Methyl-2-oxobutanoic acid <=> L-Valine. L-Valine + 2-Oxoglutarate <=> 3-Methyl-2-oxobutanoic acid + L-Glutamate (R01214, EC 2.6.1.42). Catalysed by branched-chain amino acid aminotransferase: MUY14_25565.
6) New starting compound: 2-Oxobutanoate <=> (S)-2-Aceto-2-hydroxybutanoate. Pyruvate + 2-Oxobutanoate <=> (S)-2-Aceto-2-hydroxybutanoate + CO2 (R08648, EC 2.2.1.6). Catalysed by acetolactate synthase I/II/III large subunit: MUY14_45020; acetolactate synthase I/III small subunit: ilvN.
7) (S)-2-Aceto-2-hydroxybutanoate <=> (R)-3-Hydroxy-3-methyl-2-oxopentanoate (R05069, EC 1.1.1.86). Catalysed by ketol-acid reductoisomerase: ilvC.
8) (R)-3-Hydroxy-3-methyl-2-oxopentanoate <=> (R)-2,3-Dihydroxy-3-methylpentanoate. (R)-2,3-Dihydroxy-3-methylpentanoate + NADP+ <=> (R)-3-Hydroxy-3-methyl-2-oxopentanoate + NADPH + H+ (R05068, EC 1.1.1.86). Catalysed by ketol-acid reductoisomerase: ilvC.
9) (R)-2,3-Dihydroxy-3-methylpentanoate <=> (S)-3-Methyl-2-oxopentanoic acid. (R)-2,3-Dihydroxy-3-methylpentanoate <=> (S)-3-Methyl-2-oxopentanoic acid + H2O (R05070, EC 4.2.1.9). Catalysed by dihydroxy-acid dehydratase: ilvD.
10) (S)-3-Methyl-2-oxopentanoic acid <=> L-Isoleucine. L-Isoleucine + 2-Oxoglutarate <=> (S)-3-Methyl-2-oxopentanoic acid + L-Glutamate (R02199, EC 2.6.1.42). Catalysed by branched-chain amino acid aminotransferase: MUY14_25565.

Histidine biosynthesis, PRPP => histidine (module M00026, complete in this genome)
1) 5-Phospho-alpha-D-ribose 1-diphosphate <=> 1-(5-Phospho-D-ribosyl)-ATP. 1-(5-Phospho-D-ribosyl)-ATP + Diphosphate <=> ATP + 5-Phospho-alpha-D-ribose 1-diphosphate (R01071, EC 2.4.2.17). Catalysed by ATP phosphoribosyltransferase: hisG (MUY14_13055).
2) 1-(5-Phospho-D-ribosyl)-ATP <=> Phosphoribosyl-AMP. Reaction R04035.
3) Phosphoribosyl-AMP <=> 5-(5-Phospho-D-ribosylaminoformimino)-1-(5-phosphoribosyl)-imidazole-4-carboxamide. Phosphoribosyl-AMP + H2O <=> 5-(5-Phospho-D-ribosylaminoformimino)-1-(5-phosphoribosyl)-imidazole-4-carboxamide (R04037, EC 3.5.4.19). Catalysed by phosphoribosyl-AMP cyclohydrolase: hisI (MUY14_25020).
4) 5-(5-Phospho-D-ribosylaminoformimino)-1-(5-phosphoribosyl)-imidazole-4-carboxamide <=> N-(5'-Phospho-D-1'-ribulosylformimino)-5-amino-1-(5''-phospho-D-ribosyl)-4-imidazolecarboxamide (R04640, EC 5.3.1.16). Catalysed by phosphoribosyl isomerase A: priA (MUY14_25105).
5) N-(5'-Phospho-D-1'-ribulosylformimino)-5-amino-1-(5''-phospho-D-ribosyl)-4-imidazolecarboxamide <=> D-erythro-1-(Imidazol-4-yl)glycerol 3-phosphate. N-(5'-Phospho-D-1'-ribulosylformimino)-5-amino-1-(5''-phospho-D-ribosyl)-4-imidazolecarboxamide + L-Glutamine <=> D-erythro-1-(Imidazol-4-yl)glycerol 3-phosphate + 1-(5'-Phosphoribosyl)-5-amino-4-imidazolecarboxamide + L-Glutamate (R04558, EC 4.3.2.10). Catalysed by imidazole glycerol-phosphate synthase subunit HisF: hisF (MUY14_25030); imidazole glycerol-phosphate synthase subunit HisH: hisH (MUY14_25110).
6) D-erythro-1-(Imidazol-4-yl)glycerol 3-phosphate <=> 3-(Imidazol-4-yl)-2-oxopropyl phosphate. D-erythro-1-(Imidazol-4-yl)glycerol 3-phosphate <=> 3-(Imidazol-4-yl)-2-oxopropyl phosphate + H2O (R03457, EC 4.2.1.19). Catalysed by imidazoleglycerol-phosphate dehydratase: hisB (MUY14_25175).
7) 3-(Imidazol-4-yl)-2-oxopropyl phosphate <=> L-Histidinol phosphate. L-Histidinol phosphate + 2-Oxoglutarate <=> 3-(Imidazol-4-yl)-2-oxopropyl phosphate + L-Glutamate (R03243, EC 2.6.1.9). Catalysed by histidinol-phosphate aminotransferase: cobC (MUY14_01290), MUY14_25180, hisC (MUY14_35205).
8) L-Histidinol phosphate <=> L-Histidinol. L-Histidinol phosphate + H2O <=> L-Histidinol + Orthophosphate (R03013, EC 3.1.3.15). Catalysed by histidinol-phosphatase: hisN (MUY14_31915).
9) L-Histidinol <=> L-Histidinal. L-Histidinol + NAD+ <=> L-Histidinal + NADH + H+ (R03012, EC 1.1.1.23). Catalysed by histidinol dehydrogenase: hisD (MUY14_25185).
10) L-Histidinal <=> L-Histidine. L-Histidinal + H2O + NAD+ <=> L-Histidine + NADH + H+ (R01163, EC 1.1.1.23). Catalysed by histidinol dehydrogenase: hisD.

Glyoxylate cycle (module M00012, complete in this genome)
1) Acetyl-CoA + Oxaloacetate <=> Citrate. Citrate + CoA <=> Acetyl-CoA + H2O + Oxaloacetate (R00351, EC 2.3.3.1). Catalysed by citrate synthase: MUY14_13330, MUY14_41520, MUY14_41635.
2) Citrate <=> cis-Aconitate. Citrate <=> cis-Aconitate + H2O (R01325, EC 4.2.1.3). Catalysed by aconitate hydratase: MUY14_12840.
3) cis-Aconitate <=> Isocitrate. Isocitrate <=> cis-Aconitate + H2O (R01900, EC 4.2.1.3). Catalysed by aconitate hydratase: MUY14_12840.
4) Isocitrate <=> Glyoxylate. Isocitrate <=> Succinate + Glyoxylate (R00479, EC 4.1.3.1). Catalysed by isocitrate/methylisocitrate lyase: aceA (MUY14_28290).
5) Acetyl-CoA + Glyoxylate <=> (S)-Malate. (S)-Malate + CoA <=> Acetyl-CoA + H2O + Glyoxylate (R00472, EC 2.3.3.9). Catalysed by malate synthase: aceB (MUY14_26915), aceB (MUY14_28285).
6) (S)-Malate <=> Oxaloacetate. (S)-Malate + NAD+ <=> Oxaloacetate + NADH + H+ (R00342, EC 1.1.1.37). Catalysed by malate dehydrogenase: MUY14_13800.

Threonine biosynthesis, aspartate => homoserine => threonine (module M00018, complete in this genome)
1) L-Aspartate <=> 4-Phospho-L-aspartate. ATP + L-Aspartate <=> ADP + 4-Phospho-L-aspartate (R00480, EC 2.7.2.4). Catalysed by aspartate kinase: MUY14_39310.
2) 4-Phospho-L-aspartate <=> L-Aspartate 4-semialdehyde. L-Aspartate 4-semialdehyde + Orthophosphate + NADP+ <=> 4-Phospho-L-aspartate + NADPH + H+ (R02291, EC 1.2.1.11). Catalysed by aspartate-semialdehyde dehydrogenase: MUY14_39315.
3) L-Aspartate 4-semialdehyde <=> L-Homoserine. L-Homoserine + NAD+ <=> L-Aspartate 4-semialdehyde + NADH + H+ (R01773, EC 1.1.1.3). Catalysed by homoserine dehydrogenase: MUY14_45205. Alternatively: L-Homoserine + NADP+ <=> L-Aspartate 4-semialdehyde + NADPH + H+ (R01775, EC 1.1.1.3). Catalysed by homoserine dehydrogenase: MUY14_45205.
4) L-Homoserine <=> O-Phospho-L-homoserine. ATP + L-Homoserine <=> ADP + O-Phospho-L-homoserine (R01771, EC 2.7.1.39). Catalysed by homoserine kinase: thrB (MUY14_45215).
5) O-Phospho-L-homoserine <=> L-Threonine. O-Phospho-L-homoserine + H2O <=> L-Threonine + Orthophosphate (R01466, EC 4.2.3.1). Catalysed by threonine synthase: MUY14_13985, thrC (MUY14_45210).

Heme biosynthesis, plants and bacteria, glutamate => heme (module M00121, complete in this genome)
1) L-Glutamate <=> L-Glutamyl-tRNA(Glu). Reaction R05578.
2) L-Glutamyl-tRNA(Glu) <=> (S)-4-Amino-5-oxopentanoate. Reaction R04109.
3) (S)-4-Amino-5-oxopentanoate <=> 5-Aminolevulinate. 5-Aminolevulinate <=> (S)-4-Amino-5-oxopentanoate (R02272, EC 5.4.3.8). Catalysed by glutamate-1-semialdehyde 2,1-aminomutase: MUY14_33770.
4) 5-Aminolevulinate <=> Porphobilinogen. 2 5-Aminolevulinate <=> Porphobilinogen + 2 H2O (R00036, EC 4.2.1.24). Catalysed by porphobilinogen synthase: hemB (MUY14_34175).
5) Porphobilinogen <=> Hydroxymethylbilane. 4 Porphobilinogen + H2O <=> Hydroxymethylbilane + 4 Ammonia (R00084, EC 2.5.1.61). Catalysed by hydroxymethylbilane synthase: hemC (MUY14_34185).
6) Hydroxymethylbilane <=> Uroporphyrinogen III. Hydroxymethylbilane <=> Uroporphyrinogen III + H2O (R03165, EC 4.2.1.75). Catalysed by uroporphyrinogen-III synthase: MUY14_31170, MUY14_31195.
7) Uroporphyrinogen III <=> Coproporphyrinogen III. Uroporphyrinogen III <=> Coproporphyrinogen III + 4 CO2 (R03197, EC 4.1.1.37). Catalysed by uroporphyrinogen decarboxylase: hemE (MUY14_23155).
8) Coproporphyrinogen III <=> Protoporphyrinogen IX. Reaction R03220 or R06895.
9) Protoporphyrinogen IX <=> Protoporphyrin. Protoporphyrinogen IX + 3 Oxygen <=> Protoporphyrin + 3 Hydrogen peroxide (R03222, EC 1.3.3.4). Catalysed by protoporphyrinogen/coproporphyrinogen III oxidase: hemG (MUY14_23150).
10) Protoporphyrin <=> Heme. Reaction R00310.

C5 isoprenoid biosynthesis, non-mevalonate pathway (module M00096, complete in this genome)
1) D-Glyceraldehyde 3-phosphate + Pyruvate <=> 1-Deoxy-D-xylulose 5-phosphate. Pyruvate + D-Glyceraldehyde 3-phosphate <=> 1-Deoxy-D-xylulose 5-phosphate + CO2 (R05636, EC 2.2.1.7). Catalysed by 1-deoxy-D-xylulose-5-phosphate synthase: dxs (MUY14_23285).
2) 1-Deoxy-D-xylulose 5-phosphate <=> 2-C-Methyl-D-erythritol 4-phosphate. 2-C-Methyl-D-erythritol 4-phosphate + NADP+ <=> 1-Deoxy-D-xylulose 5-phosphate + NADPH + H+ (R05688, EC 1.1.1.267). Catalysed by 1-deoxy-D-xylulose-5-phosphate reductoisomerase: dxr (MUY14_26205).
3) 2-C-Methyl-D-erythritol 4-phosphate <=> 4-(Cytidine 5'-diphospho)-2-C-methyl-D-erythritol. Reaction R05633.
4) 4-(Cytidine 5'-diphospho)-2-C-methyl-D-erythritol <=> 2-Phospho-4-(cytidine 5'-diphospho)-2-C-methyl-D-erythritol. Reaction R05634.
5) 2-Phospho-4-(cytidine 5'-diphospho)-2-C-methyl-D-erythritol <=> 2-C-Methyl-D-erythritol 2,4-cyclodiphosphate. 2-Phospho-4-(cytidine 5'-diphospho)-2-C-methyl-D-erythritol <=> 2-C-Methyl-D-erythritol 2,4-cyclodiphosphate + CMP (R05637, EC 4.6.1.12). Catalysed by 2-C-methyl-D-erythritol 2,4-cyclodiphosphate synthase: ispF (MUY14_40270).
6) 2-C-Methyl-D-erythritol 2,4-cyclodiphosphate <=> 1-Hydroxy-2-methyl-2-butenyl 4-diphosphate. 2-C-Methyl-D-erythritol 2,4-cyclodiphosphate + 2 Reduced ferredoxin <=> 1-Hydroxy-2-methyl-2-butenyl 4-diphosphate + H2O + 2 Oxidized ferredoxin (R08689, EC 1.17.7.1). Catalysed by (E)-4-hydroxy-3-methylbut-2-enyl-diphosphate synthase: ispG (MUY14_26195). Alternatively: 1-Hydroxy-2-methyl-2-butenyl 4-diphosphate + H2O + Oxidized flavodoxin <=> 2-C-Methyl-D-erythritol 2,4-cyclodiphosphate + Reduced flavodoxin (R10859, EC 1.17.7.3). Catalysed by (E)-4-hydroxy-3-methylbut-2-enyl-diphosphate synthase: ispG.
7) 1-Hydroxy-2-methyl-2-butenyl 4-diphosphate <=> Isopentenyl diphosphate. Reaction R05884.
8) Isopentenyl diphosphate <=> Dimethylallyl diphosphate (R01123, EC 5.3.3.2). Catalysed by isopentenyl-diphosphate Delta-isomerase: idi (MUY14_38635).

Ornithine-ammonia cycle (module M00978, complete in this genome)
1) Ammonia <=> L-Glutamine. ATP + L-Glutamate + Ammonia <=> ADP + Orthophosphate + L-Glutamine (R00253, EC 6.3.1.2). Catalysed by glutamine synthetase: MUY14_22910, MUY14_23460, MUY14_24960, MUY14_27450, glnA (MUY14_30600), glnA (MUY14_30655).
2) L-Glutamine <=> Carbamoyl phosphate. 2 ATP + L-Glutamine + HCO3- + H2O <=> 2 ADP + Orthophosphate + L-Glutamate + Carbamoyl phosphate (R00575, EC 6.3.5.5). Catalysed by carbamoyl-phosphate synthase large subunit: carB (MUY14_22625); carbamoyl-phosphate synthase small subunit: carA (MUY14_22640).
3) Carbamoyl phosphate <=> L-Citrulline. Carbamoyl phosphate + L-Ornithine <=> Orthophosphate + L-Citrulline (R01398, EC 2.1.3.3). Catalysed by ornithine carbamoyltransferase: argF (MUY14_05690).
4) L-Citrulline <=> N-(L-Arginino)succinate. ATP + L-Citrulline + L-Aspartate <=> AMP + Diphosphate + N-(L-Arginino)succinate (R01954, EC 6.3.4.5). Catalysed by argininosuccinate synthase: argG (MUY14_15280).
5) N-(L-Arginino)succinate <=> L-Arginine. N-(L-Arginino)succinate <=> Fumarate + L-Arginine (R01086, EC 4.3.2.1). Catalysed by argininosuccinate lyase: argH (MUY14_05705), MUY14_15675.
6) L-Arginine <=> CO2 + Ammonia. L-Arginine + 2 H2O <=> L-Ornithine + CO2 + 2 Ammonia (R13308, EC 3.5.3.27). Catalysed by arginine dihydrolase: MUY14_33855.

dTDP-L-Rha biosynthesis, Glc-1P => dTDP-L-Rha (module M00793, complete in this genome)
1) D-Glucose 1-phosphate <=> dTDP-glucose. dTTP + D-Glucose 1-phosphate <=> Diphosphate + dTDP-glucose (R02328, EC 2.7.7.24). Catalysed by glucose-1-phosphate thymidylyltransferase: rfbA (MUY14_22475), rfbA (MUY14_33700).
2) dTDP-glucose <=> dTDP-4-oxo-6-deoxy-D-glucose. dTDP-glucose <=> dTDP-4-oxo-6-deoxy-D-glucose + H2O (R06513, EC 4.2.1.46). Catalysed by dTDP-glucose 4,6-dehydratase: rfbB (MUY14_02415), rfbB (MUY14_22485), rfbB (MUY14_31770).
3) dTDP-4-oxo-6-deoxy-D-glucose <=> dTDP-4-dehydro-beta-L-rhamnose (R06514, EC 5.1.3.13). Catalysed by dTDP-4-dehydrorhamnose 3,5-epimerase: MUY14_33765.
4) dTDP-4-dehydro-beta-L-rhamnose <=> dTDP-L-rhamnose. dTDP-L-rhamnose + NADP+ <=> dTDP-4-dehydro-beta-L-rhamnose + NADPH + H+ (R02777, EC 1.1.1.133). Catalysed by dTDP-4-dehydrorhamnose reductase: rfbD (MUY14_31765).

C10-C20 isoprenoid biosynthesis, bacteria (module M00364, complete in this genome)
1) Dimethylallyl diphosphate + Isopentenyl diphosphate <=> Geranyl diphosphate. Dimethylallyl diphosphate + Isopentenyl diphosphate <=> Diphosphate + Geranyl diphosphate (R01658, EC 2.5.1.1). Catalysed by geranylgeranyl diphosphate synthase, type I: MUY14_28975.
2) Geranyl diphosphate + Isopentenyl diphosphate <=> trans,trans-Farnesyl diphosphate. Geranyl diphosphate + Isopentenyl diphosphate <=> Diphosphate + trans,trans-Farnesyl diphosphate (R02003, EC 2.5.1.10). Catalysed by geranylgeranyl diphosphate synthase, type I: MUY14_28975.
3) trans,trans-Farnesyl diphosphate + Isopentenyl diphosphate <=> Geranylgeranyl diphosphate. trans,trans-Farnesyl diphosphate + Isopentenyl diphosphate <=> Diphosphate + Geranylgeranyl diphosphate (R02061, EC 2.5.1.29). Catalysed by geranylgeranyl diphosphate synthase, type I: MUY14_28975.

Pantothenate biosynthesis, valine/L-aspartate => pantothenate (module M00119, complete in this genome)
1) L-Valine <=> 3-Methyl-2-oxobutanoic acid. Reaction R01214 (MUY14_25565), as in step 5 of module M00019.
2) 3-Methyl-2-oxobutanoic acid <=> 2-Dehydropantoate. 5,10-Methylenetetrahydrofolate + 3-Methyl-2-oxobutanoic acid + H2O <=> Tetrahydrofolate + 2-Dehydropantoate (R01226, EC 2.1.2.11). Catalysed by 3-methyl-2-oxobutanoate hydroxymethyltransferase: panB (MUY14_30725).
3) 2-Dehydropantoate <=> (R)-Pantoate. Reaction R02472.
4) New starting compound: L-Aspartate <=> beta-Alanine. Reaction R00489.
5) (R)-Pantoate + beta-Alanine <=> Pantothenate. ATP + (R)-Pantoate + beta-Alanine <=> AMP + Diphosphate + Pantothenate (R02473, EC 6.3.2.1). Catalysed by pantoate--beta-alanine ligase: panC (MUY14_39975).

Leucine biosynthesis, 2-oxoisovalerate => 2-oxoisocaproate (module M00432, complete in this genome)
1) 3-Methyl-2-oxobutanoic acid + Acetyl-CoA <=> alpha-Isopropylmalate. alpha-Isopropylmalate + CoA <=> Acetyl-CoA + 3-Methyl-2-oxobutanoic acid + H2O (R01213, EC 2.3.3.13). Catalysed by 2-isopropylmalate synthase: cimA (MUY14_27980), leuA (MUY14_39290).
2) alpha-Isopropylmalate <=> (2R,3S)-3-Isopropylmalate. alpha-Isopropylmalate <=> 2-Isopropylmaleate + H2O (R03968, EC 4.2.1.33). Catalysed by 3-isopropylmalate/(R)-2-methylmalate dehydratase large subunit: leuC (MUY14_27840); 3-isopropylmalate/(R)-2-methylmalate dehydratase small subunit: leuD (MUY14_27835). Then: (2R,3S)-3-Isopropylmalate <=> 2-Isopropylmaleate + H2O (R04001, EC 4.2.1.33). Catalysed by 3-isopropylmalate/(R)-2-methylmalate dehydratase large subunit: leuC; 3-isopropylmalate/(R)-2-methylmalate dehydratase small subunit: leuD.
3) (2R,3S)-3-Isopropylmalate => 4-Methyl-2-oxopentanoate. Reaction R04426 then R01652.

Menaquinone biosynthesis, chorismate (+ polyprenyl-PP) => menaquinol (module M00116, partly present)
1) Chorismate <=> Isochorismate (R01717, EC 5.4.4.2). Catalysed by isochorismate synthase: MUY14_41740.
2) Isochorismate <=> 2-Succinyl-5-enolpyruvyl-6-hydroxy-3-cyclohexene-1-carboxylate. Isochorismate + 2-Oxoglutarate <=> 2-Succinyl-5-enolpyruvyl-6-hydroxy-3-cyclohexene-1-carboxylate + CO2 (R08165, EC 2.2.1.9). Catalysed by 2-succinyl-5-enolpyruvyl-6-hydroxy-3-cyclohexene-1-carboxylate synthase: menD (MUY14_34045).
3) 2-Succinyl-5-enolpyruvyl-6-hydroxy-3-cyclohexene-1-carboxylate <=> (1R,6R)-6-Hydroxy-2-succinylcyclohexa-2,4-diene-1-carboxylate. Reaction R08166.
4) (1R,6R)-6-Hydroxy-2-succinylcyclohexa-2,4-diene-1-carboxylate <=> 2-Succinylbenzoate. 2-Succinylbenzoate + H2O <=> (1R,6R)-6-Hydroxy-2-succinylcyclohexa-2,4-diene-1-carboxylate (R04031, EC 4.2.1.113). Catalysed by o-succinylbenzoate synthase: menC (MUY14_17220), MUY14_41000.
5) 2-Succinylbenzoate <=> 2-Succinylbenzoyl-CoA. ATP + 2-Succinylbenzoate + CoA <=> AMP + Diphosphate + 2-Succinylbenzoyl-CoA (R04030, EC 6.2.1.26). Catalysed by o-succinylbenzoate---CoA ligase: menE (MUY14_34055).
6) 2-Succinylbenzoyl-CoA <=> 1,4-Dihydroxy-2-naphthoyl-CoA. 2-Succinylbenzoyl-CoA <=> 1,4-Dihydroxy-2-naphthoyl-CoA + H2O (R07263, EC 4.1.3.36). Catalysed by naphthoate synthase: MUY14_34050.
7) 1,4-Dihydroxy-2-naphthoyl-CoA <=> 1,4-Dihydroxy-2-naphthoate. Reaction R07262.
8) 1,4-Dihydroxy-2-naphthoate + all-trans-Polyprenyl diphosphate <=> Demethylmenaquinol. all-trans-Polyprenyl diphosphate + 1,4-Dihydroxy-2-naphthoate <=> Demethylmenaquinol + Diphosphate + CO2 (R10757, EC 2.5.1.74). Catalysed by 1,4-dihydroxy-2-naphthoate polyprenyltransferase: MUY14_34070.
9) Demethylmenaquinol <=> Menaquinol. Demethylmenaquinol + S-Adenosyl-L-methionine <=> Menaquinol + S-Adenosyl-L-homocysteine (R09736, EC 2.1.1.163). Catalysed by demethylmenaquinone methyltransferase / 2-methoxy-6-polyprenyl-1,4-benzoquinol methylase: MUY14_34000.

Siroheme biosynthesis, glutamyl-tRNA => siroheme (module M00846, partly present)
1) L-Glutamyl-tRNA(Glu) <=> (S)-4-Amino-5-oxopentanoate. Reaction R04109.
2) (S)-4-Amino-5-oxopentanoate <=> 5-Aminolevulinate. Reaction R02272 (MUY14_33770), as in step 3 of module M00121.
3) 5-Aminolevulinate <=> Porphobilinogen. Reaction R00036 (hemB), as in step 4 of module M00121.
4) Porphobilinogen <=> Hydroxymethylbilane. Reaction R00084 (hemC), as in step 5 of module M00121.
5) Hydroxymethylbilane <=> Uroporphyrinogen III. Reaction R03165 (MUY14_31170, MUY14_31195), as in step 6 of module M00121.
6) Uroporphyrinogen III <=> Precorrin 2. 2 S-Adenosyl-L-methionine + Uroporphyrinogen III <=> 2 S-Adenosyl-L-homocysteine + Precorrin 2 (R03194, EC 2.1.1.107). Catalysed by uroporphyrin-III C-methyltransferase / precorrin-2 dehydrogenase / sirohydrochlorin ferrochelatase: cobA (MUY14_12595).
7) Precorrin 2 <=> Sirohydrochlorin. Precorrin 2 + NAD+ <=> Sirohydrochlorin + NADH + H+ (R03947, EC 1.3.1.76). Catalysed by uroporphyrin-III C-methyltransferase / precorrin-2 dehydrogenase / sirohydrochlorin ferrochelatase: cobA.
8) Sirohydrochlorin <=> Siroheme. Siroheme + 2 H+ <=> Fe2+ + Sirohydrochlorin (R02864, EC 4.99.1.4). Catalysed by uroporphyrin-III C-methyltransferase / precorrin-2 dehydrogenase / sirohydrochlorin ferrochelatase: cobA.

Lysine biosynthesis, DAP aminotransferase pathway, aspartate => lysine (module M00527, partly present)
1) L-Aspartate <=> 4-Phospho-L-aspartate. Reaction R00480 (MUY14_39310), as in step 1 of module M00018.
2) 4-Phospho-L-aspartate <=> L-Aspartate 4-semialdehyde. Reaction R02291 (MUY14_39315), as in step 2 of module M00018.
3) L-Aspartate 4-semialdehyde <=> (2S,4S)-4-Hydroxy-2,3,4,5-tetrahydrodipicolinate. Reaction R10147.
4) (2S,4S)-4-Hydroxy-2,3,4,5-tetrahydrodipicolinate <=> 2,3,4,5-Tetrahydrodipicolinate. 2,3,4,5-Tetrahydrodipicolinate + NAD+ + H2O <=> (2S,4S)-4-Hydroxy-2,3,4,5-tetrahydrodipicolinate + NADH + H+ (R04198, EC 1.17.1.8). Catalysed by 4-hydroxy-tetrahydrodipicolinate reductase: dapB (MUY14_04555). Alternatively: 2,3,4,5-Tetrahydrodipicolinate + NADP+ + H2O <=> (2S,4S)-4-Hydroxy-2,3,4,5-tetrahydrodipicolinate + NADPH + H+ (R04199, EC 1.17.1.8). Catalysed by 4-hydroxy-tetrahydrodipicolinate reductase: dapB.
5) 2,3,4,5-Tetrahydrodipicolinate <=> LL-2,6-Diaminoheptanedioate. Reaction R07613.
6) LL-2,6-Diaminoheptanedioate <=> meso-2,6-Diaminoheptanedioate (R02735, EC 5.1.1.7). Catalysed by diaminopimelate epimerase: dapF (MUY14_24550).
7) meso-2,6-Diaminoheptanedioate <=> L-Lysine. meso-2,6-Diaminoheptanedioate <=> L-Lysine + CO2 (R00451, EC 4.1.1.20). Catalysed by diaminopimelate decarboxylase: MUY14_10545, lysA (MUY14_38765).

Shikimate pathway, phosphoenolpyruvate + erythrose-4P => chorismate (module M00022, partly present)
1) Phosphoenolpyruvate + D-Erythrose 4-phosphate <=> 2-Dehydro-3-deoxy-D-arabino-heptonate 7-phosphate. Phosphoenolpyruvate + D-Erythrose 4-phosphate + H2O <=> 2-Dehydro-3-deoxy-D-arabino-heptonate 7-phosphate + Orthophosphate (R01826, EC 2.5.1.54). Catalysed by 3-deoxy-7-phosphoheptulonate synthase: MUY14_24160, MUY14_24910.
2) 2-Dehydro-3-deoxy-D-arabino-heptonate 7-phosphate <=> 3-Dehydroquinate. 2-Dehydro-3-deoxy-D-arabino-heptonate 7-phosphate <=> 3-Dehydroquinate + Orthophosphate (R03083, EC 4.2.3.4). Catalysed by 3-dehydroquinate synthase: aroB (MUY14_02490), aroB (MUY14_22705).
3) 3-Dehydroquinate <=> 3-Dehydroshikimate. 3-Dehydroquinate <=> 3-Dehydroshikimate + H2O (R03084, EC 4.2.1.10). Catalysed by 3-dehydroquinate dehydratase II: aroQ (MUY14_22700).
4) 3-Dehydroshikimate <=> Shikimate. Reaction R02413.
5) Shikimate <=> Shikimate 3-phosphate. ATP + Shikimate <=> ADP + Shikimate 3-phosphate (R02412, EC 2.7.1.71). Catalysed by shikimate kinase: MUY14_22710.
6) Shikimate 3-phosphate <=> 5-O-(1-Carboxyvinyl)-3-phosphoshikimate. Phosphoenolpyruvate + Shikimate 3-phosphate <=> Orthophosphate + 5-O-(1-Carboxyvinyl)-3-phosphoshikimate (R03460, EC 2.5.1.19). Catalysed by 3-phosphoshikimate 1-carboxyvinyltransferase: aroA (MUY14_45340).
7) 5-O-(1-Carboxyvinyl)-3-phosphoshikimate <=> Chorismate. 5-O-(1-Carboxyvinyl)-3-phosphoshikimate <=> Chorismate + Orthophosphate (R01714, EC 4.2.3.5). Catalysed by chorismate synthase: aroC (MUY14_22715).

Tryptophan biosynthesis, chorismate => tryptophan (module M00023, partly present)
1) Chorismate <=> Anthranilate. Chorismate + Ammonia <=> Anthranilate + Pyruvate + H2O (R00985, EC 4.1.3.27). Catalysed by anthranilate synthase component I: MUY14_25000. Alternatively: Chorismate + L-Glutamine <=> Anthranilate + Pyruvate + L-Glutamate (R00986, EC 4.1.3.27). Catalysed by anthranilate synthase component I: MUY14_25000.
2) Anthranilate <=> N-(5-Phospho-D-ribosyl)anthranilate. N-(5-Phospho-D-ribosyl)anthranilate + Diphosphate <=> Anthranilate + 5-Phospho-alpha-D-ribose 1-diphosphate (R01073, EC 2.4.2.18). Catalysed by anthranilate phosphoribosyltransferase: trpD (MUY14_25480).
3) N-(5-Phospho-D-ribosyl)anthranilate <=> 1-(2-Carboxyphenylamino)-1-deoxy-D-ribulose 5-phosphate (R03509, EC 5.3.1.24). Catalysed by phosphoribosyl isomerase A: priA.
4) 1-(2-Carboxyphenylamino)-1-deoxy-D-ribulose 5-phosphate <=> Indoleglycerol phosphate. 1-(2-Carboxyphenylamino)-1-deoxy-D-ribulose 5-phosphate <=> Indoleglycerol phosphate + CO2 + H2O (R03508, EC 4.1.1.48). Catalysed by indole-3-glycerol phosphate synthase: trpC (MUY14_24990).
5) Indoleglycerol phosphate <=> L-Tryptophan. L-Serine + Indoleglycerol phosphate <=> L-Tryptophan + D-Glyceraldehyde 3-phosphate + H2O (R02722, EC 4.2.1.20). Catalysed by tryptophan synthase alpha chain: trpA (MUY14_24980); tryptophan synthase beta chain: trpB (MUY14_24985); tryptophan synthase beta chain: MUY14_01550, MUY14_10560.

Trehalose biosynthesis, D-glucose-1P => trehalose (module M00565, partly present)
1) D-Glucose 1-phosphate <=> ADP-glucose. ATP + D-Glucose 1-phosphate <=> Diphosphate + ADP-glucose (R00948, EC 2.7.7.27). Catalysed by glucose-1-phosphate adenylyltransferase: glgC (MUY14_15080).
2) ADP-glucose <=> Amylose. Reaction R02421.
3) Amylose <=> Starch (R02110, EC 2.4.1.18). Catalysed by 1,4-alpha-glucan branching enzyme: glgB (MUY14_23385); 1,4-alpha-glucan branching enzyme: MUY14_28225.
4) Starch <=> Maltodextrin. Starch + n H2O <=> (n+1) Maltodextrin (R11261, EC 3.2.1.68). Catalysed by isoamylase: glgX (MUY14_20060), glgX (MUY14_23405), glgX (MUY14_23420).
5) Maltodextrin <=> 1-alpha-D-[(1->4)-alpha-D-Glucosyl](n-1)-alpha-D-glucopyranoside (R01824, EC 5.4.99.15). Catalysed by (1->4)-alpha-D-glucan 1-alpha-D-glucosylmutase: treY (MUY14_23415).
6) 1-alpha-D-[(1->4)-alpha-D-Glucosyl](n-1)-alpha-D-glucopyranoside <=> alpha,alpha-Trehalose. 1-alpha-D-[(1->4)-alpha-D-Glucosyl](n-1)-alpha-D-glucopyranoside + H2O <=> alpha,alpha-Trehalose + Maltodextrin (R11256, EC 3.2.1.141). Catalysed by maltooligosyltrehalose trehalohydrolase: treZ (MUY14_23410).

Phenylalanine biosynthesis, chorismate => phenylpyruvate => phenylalanine (module M00024, partly present)
1) Chorismate <=> Prephenate (R01715, EC 5.4.99.5). Catalysed by chorismate mutase: MUY14_30940, MUY14_32845.
2) Prephenate <=> Phenylpyruvate. Prephenate <=> Phenylpyruvate + H2O + CO2 (R01373, EC 4.2.1.51). Catalysed by prephenate dehydratase: pheA (MUY14_35735).
3) Phenylpyruvate <=> L-Phenylalanine. L-Phenylalanine + 2-Oxoglutarate <=> Phenylpyruvate + L-Glutamate (R00694, EC 2.6.1.9). Catalysed by histidinol-phosphate aminotransferase: cobC, MUY14_25180, hisC.

dTDP-D-forosamine biosynthesis (module M00802, partly present)
1) dTDP-4-oxo-6-deoxy-D-glucose <=> dTDP-3,4-dioxo-2,6-dideoxy-D-glucose. dTDP-4-oxo-6-deoxy-D-glucose <=> dTDP-3,4-dioxo-2,6-dideoxy-D-glucose + H2O (R05518, EC 4.2.1.159). Catalysed by dTDP-4-dehydro-6-deoxy-alpha-D-glucopyranose 2,3-dehydratase: MUY14_22470.
